One subsystem of Model Exported from COBRA Toolbox (EnuhBlaise/Halomonas-elongata-Genome-Scale-Model), a genome-scale metabolic model of Halomonas: 9 reactions and 13 genes.
The model file names no subsystems; reactions are grouped by the subsystem or pathway that their identifiers have in BiGG, VMH, KEGG or MetaCyc, so a group may be only a fragment of its pathway.

reaction | equation | compartment | EC | gene rule | PMID
Alanine glyoxylate aminotransferase  irreversible | L-Alanine + Glyoxylate <=> Pyruvate + Glycine | unknownCompartment1 | 2.6.1.44 | fig_2745_489_peg_545 | -
Glycine hydroxymethyltransferase, reversible | L-Serine + 5,6,7,8-Tetrahydrofolate <=> H2O + Glycine + 5,10-Methylenetetrahydrofolate | unknownCompartment1 | 2.1.2.1 | fig_2745_489_peg_727 | -
Glycine C-acetyltransferase | Acetyl-CoA + Glycine <=> CoA + L-2-Amino-3-oxobutanoate | unknownCompartment1 | 2.3.1.37 | fig_2745_489_peg_1586 | -
Glycerate kinase | ATP + (R)-Glycerate => ADP + H+ + D-Glycerate 2-phosphate | unknownCompartment1 | 2.7.1.31 | fig_2745_489_peg_36 | -
Phosphoglycerate dehydrogenase | NAD+ + 3-Phospho-D-glycerate => H+ + NADH + 3-Phosphohydroxypyruvate | unknownCompartment1 | 1.1.1.95 | fig_2745_489_peg_803 | -
Phosphoserine transaminase | L-Glutamate + 3-Phosphohydroxypyruvate => 2-Oxoglutarate + O-Phospho-L-serine | unknownCompartment1 | 2.6.1.52 | fig_2745_489_peg_3834 or fig_2745_489_peg_545 | -
Phosphoserine phosphatase (L-serine) | H2O + O-Phospho-L-serine => Phosphate + L-Serine | unknownCompartment1 | 3.1.3.3 | fig_2745_489_peg_2990 or fig_2745_489_peg_3019 or fig_2745_489_peg_3890 | -
L-serine deaminase | L-Serine => Ammonium + Pyruvate | unknownCompartment1 | 4.3.1.19 | fig_2745_489_peg_2220 or fig_2745_489_peg_420 or fig_2745_489_peg_654 | -
L-threonine dehydrogenase | NAD+ + L-Threonine => H+ + NADH + L-2-Amino-3-oxobutanoate | unknownCompartment1 | 1.1.1.103 | fig_2745_489_peg_1740 | -

Genes: fig_2745_489_peg_545, fig_2745_489_peg_727, fig_2745_489_peg_1586, fig_2745_489_peg_36, fig_2745_489_peg_803, fig_2745_489_peg_3834, fig_2745_489_peg_2990, fig_2745_489_peg_3019, fig_2745_489_peg_3890, fig_2745_489_peg_2220, fig_2745_489_peg_420, fig_2745_489_peg_654, fig_2745_489_peg_1740

Subsystem: Glycine and Serine Metabolism